One subsystem of Lachnobacterium_bovis_C6A12_[LacbovC6A12_FD]-draft (thh32/MiMiC2), a genome-scale metabolic model of Lachnobacterium bovis C6A12: 3 reactions and 4 genes.

reaction | equation | compartment | EC | gene rule | PMID
acetyl-CoA:phosphate acetyltransferase | Phosphate + Acetyl-CoA ⇌ CoA + Acetylphosphate | cytosol | 2.3.1.8 | scaffold00005_158143_159111 | -
ATP:acetate phosphotransferase | ATP + Acetate ⇌ ADP + Acetylphosphate | cytosol | 2.7.2.15, 2.7.2.1 | scaffold00010_49862_51052 | -
Propane-1,3-diol:NAD+ 1-oxidoreductase | H+ + NADH + Propanal ⇌ NAD + Optal | cytosol | 1.1.1.202 | scaffold00003_5758_6798 or scaffold00007_162968_161769 | -

Subsystem: acetylene degradation